iMM904_NADcorrected_1127_FTHFLm (tlawrence3/Tasmanian-Devil): Thiamine Metabolism
Organism: Saccharomyces cerevisiae S288C
14 reactions and 6 genes.

1. 4 amino 5 hydroxymethyl 2 methylpyrimidine synthetase (AHMMPS)
   5 amino 1 5 phospho D ribosyl imidazole + 2 H => 4 Amino 5 hydroxymethyl 2 methylpyrimidine + Glycolaldehyde + Phosphate  (cytoplasm)

2. hydroxymethylpyrimidine kinase ATP (HMPK1), EC 2.7.1.49
   4 Amino 5 hydroxymethyl 2 methylpyrimidine + ATP => 4 Amino 2 methyl 5 phosphomethylpyrimidine + ADP + H  (cytoplasm)
   Genes: THI20 [YOL055C] or THI21 [YPL258C] or THI22 [YPR121W]

3. phosphomethylpyrimidine kinase (PMPK), EC 2.7.4.7
   4 Amino 2 methyl 5 phosphomethylpyrimidine + ATP => 2 Methyl 4 amino 5 hydroxymethylpyrimidine diphosphate + ADP  (cytoplasm)
   Genes: THI20 [YOL055C] or THI21 [YPL258C]

4. thiamine phosphate diphosphorylase (TMPPP), EC 2.5.1.3
   2 Methyl 4 amino 5 hydroxymethylpyrimidine diphosphate + 4 Methyl 5 2 phosphoethyl thiazole + H => Diphosphate + Thiamin_monophosphate  (cytoplasm)
   Genes: THI6 [YPL214C]

5. thiamin phosphatase (THMP), EC 3.1.3.2
   H2O + Thiamin_monophosphate => Phosphate + Thiamin  (cytoplasm)

6. thiamine diphosphokinase (TMDPK), EC 2.7.6.2
   ATP + Thiamin => AMP + H + Thiamine_diphosphate  (cytoplasm)
   Genes: THI80 [YOR143C]

7. thiamine diphosphate kinase (TMDPPK), EC 2.7.4.15, 2.7.6.2
   ATP + Thiamine_diphosphate => ADP + Thiamin_triphosphate  (cytoplasm)
   Genes: THI80 [YOR143C]

8. thiamine phosphate kinase (TMPKr)
   ATP + Thiamin_monophosphate <=> ADP + Thiamine_diphosphate  (cytoplasm)

9. thiaminase (TMN), EC 3.5.99.2
   H2O + Thiamin => 4 Amino 5 hydroxymethyl 2 methylpyrimidine + 4 Methyl 5 2 hydroxyethyl thiazole + H  (cytoplasm)

10. hydroxyethylthiazole kinase (HETZK), EC 2.7.1.50
   4 Methyl 5 2 hydroxyethyl thiazole + ATP => 4 Methyl 5 2 phosphoethyl thiazole + ADP + H  (cytoplasm)
   Genes: THI6 [YPL214C]

11. thiamin diphosphatase extracellular (THMDPe), EC 3.1.3.2
   2 H2O + Thiamine_diphosphate => H + 2 Phosphate + Thiamin  (extracellular)
   Genes: PHO3 [YBR092C]

12. thiamin phosphatase extracellular (THMPe), EC 3.1.3.2
   H2O + Thiamin_monophosphate => Phosphate + Thiamin  (extracellular)
   Genes: PHO3 [YBR092C]

13. thiazole phosphate synthesis xylulose 5 phosphate yeast specific (THZPSN1_SC)
   O Acetyl L homoserine + L_Cysteine + Glycine + H + D Xylulose 5 phosphate => 4_Aminobutanoate + 4 Methyl 5 2 phosphoethyl thiazole + Acetate + CO2 + 3 H2O + Ammonium + Pyruvate  (cytoplasm)

14. thiazole phosphate synthesis ribose 5 phosphate yeast specifc (THZPSN2_SC)
   O Acetyl L homoserine + L_Cysteine + Glycine + H + alpha D Ribose 5 phosphate => 4_Aminobutanoate + 4 Methyl 5 2 phosphoethyl thiazole + Acetate + CO2 + 3 H2O + Ammonium + Pyruvate  (cytoplasm)